AGORA2 Escherichia coli 8 0586: Miscellaneous
Organism: Escherichia coli 8 0586
16 reactions and 31 genes.

1. ADP:alpha-D-aldose-1-phosphate adenylyltransferase
   ADP + beta-L-Aldose 1-phosphate <=> ADP-aldose + phosphate  (cytosol)
   Genes: WP_001090366.1

2. Amide hydrolase
   Amide + H2O <=> R total + Ammonium  (cytosol)
   Genes: WP_001301638.1 or BD70_RS27270

3. cyclic 2,3-diphosphoglycerate synthase
   2,3-bisphosphonato-D-glycerate(5-) + ATP + H+ <=> ADP + Cyclic 2,3-bisphospho-D-glycerate + phosphate  (cytosol)
   Genes: WP_001219242.1 or BD70_RS20430

4. D-Glyceraldehyde 3-phosphate phosphatase
   L-arginine + Glyceraldehyde 3-phosphate <=> H+ + L-N2-(2-Carboxyethyl)arginine + phosphate  (cytosol)
   Genes: WP_000357265.1 or BD70_RS22875

5. Carboxylic Acid Dissociation, EC 4.2.1.1
   CO2 + H2O <=> H+ + Bicarbonate  (cytosol)
   Genes: (WP_000658652.1 or BD70_RS03440 or BD70_RS02025) or WP_000651595.1
   MetaNetX MNXR2856

6. Peptidylproline Cis-Trans-Isomerase, EC 5.2.1.8
   Peptidylproline-(Omega=0) <=> Peptidylproline-(Omega=180)  (cytosol)
   Genes: WP_000861334.1
   Rhea 16240; KEGG R04273

7. Aminoacyl-tRNA Aminoacylhydrolase, EC 3.1.1.29
   N-Substituted-Aminoacyl-tRNA + H2O => N-Substituted-Amino-Acid + tRNA  (cytosol)
   Genes: BD70_RS26520
   Rhea 54451; KEGG R04238

8. S-Adenosyl-L-Methionine:2- (3-Carboxy-3-Aminopropyl)-L-Histidine Methyltransferase, EC 2.1.1.98
   Peptide-2-[3-Carboxy-3-(Methylammonio)Propyl]-L-Histidine + S-Adenosyl-L-homocysteine + H+ <=> Peptide-2-(3-Carboxy-3-Aminopropyl)-L-Histidine + S-Adenosyl-L-methionine  (cytosol)
   Genes: WP_000068725.1 or BD70_RS07685 or WP_000838077.1
   Rhea 36422; KEGG R04481

9. alcohol:NAD+ oxidoreductase
   2-Hydroxymethylnaphthalene + NAD+ <=> 2-Naphthaldehyde + H+ + NADH  (cytosol)
   Genes: BD70_RS11825 or BD70_RS10150 or BD70_RS29070 or BD70_RS03375 or BD70_RS25025

10. alcohol:NAD+ oxidoreductase
   1-Hydroxymethylnaphthalene + NAD+ <=> 1-Naphthaldehyde + H+ + NADH  (cytosol)
   Genes: BD70_RS11825 or BD70_RS10150 or BD70_RS29070 or BD70_RS03375 or BD70_RS25025

11. Orthophosphoric-monoester phosphohydrolase (alkaline optimum)
   H2O + Phosphate monoester <=> H+ + alcohol + phosphate  (cytosol)
   Genes: WP_000114286.1 or WP_000985542.1

12. NAD+:peptide-diphthamide N-(ADP-D-ribosyl)transferase
   NAD+ + Peptide diphthamide <=> H+ + Nicotinamide + Peptide N-(ADP-D-ribosyl)diphthamide  (cytosol)
   Genes: BD70_RS01250 or WP_000477811.1

13. primary_alcohol:NAD+ oxidoreductase
   Primary alcohol + NAD+ <=> Aldehyde + H+ + NADH  (cytosol)
   Genes: BD70_RS03375 or BD70_RS29070 or BD70_RS10150 or BD70_RS11825 or BD70_RS25025

14. [Acetyl-CoA carboxylase] phosphate phosphohydrolase
   [Acetyl-CoA carboxylase] phosphate + H2O <=> [Acetyl-CoA carboxylase] + H+ + phosphate  (cytosol)
   Genes: WP_000057871.1 or WP_000482901.1

15. Peroxidase (Multiple Substrates), EC 1.11.1.21, 1.11.1.6, 1.11.1.7
   Hydrogen peroxide + methanol => formaldehyde + 2 H2O  (cytosol)
   Genes: (BD70_RS06980 or WP_000488340.1 or BD70_RS27195 or BD70_RS13520) or (BD70_RS06980 or BD70_RS27195)
   Rhea 30694; KEGG R00602; MetaNetX MNXR103159

16. Secondary_alcohol:NAD+ oxidoreductase
   Secondary alcohol + NAD+ <=> H+ + Ketone + NADH  (cytosol)
   Genes: BD70_RS25025 or BD70_RS10150 or BD70_RS11825 or BD70_RS03375 or BD70_RS29070

Genes: WP_001090366.1, WP_001301638.1, BD70_RS27270, WP_001219242.1, BD70_RS20430, WP_000357265.1, BD70_RS22875, WP_000658652.1, BD70_RS03440, BD70_RS02025, WP_000651595.1, WP_000861334.1, BD70_RS26520, WP_000068725.1, BD70_RS07685, WP_000838077.1, BD70_RS11825, BD70_RS10150, BD70_RS29070, BD70_RS03375, BD70_RS25025, WP_000114286.1, WP_000985542.1, BD70_RS01250, WP_000477811.1, WP_000057871.1, WP_000482901.1, BD70_RS06980, WP_000488340.1, BD70_RS27195, BD70_RS13520